A KEGG organism pathway
Organism: Amycolatopsis sp. FBCC-B4732 (Prokaryotes > Bacteria > Actinomycetota > Amycolatopsis)
Projected from a reference pathway through KEGG orthologs, so not all of it need apply to this organism.
Only part of this genome's gene assignments is listed here.

[Reactions]
* L-Tyrosine <=> 3-(4-Hydroxyphenyl)pyruvate. L-Tyrosine + 2-Oxoglutarate <=> 3-(4-Hydroxyphenyl)pyruvate + L-Glutamate (R00734, EC 2.6.1.9). Catalysed by histidinol-phosphate aminotransferase: cobC (MUY14_01290), MUY14_25180, hisC (MUY14_35205).
* 3-(4-Hydroxyphenyl)pyruvate => Homogentisate. 3-(4-Hydroxyphenyl)pyruvate + Oxygen <=> Homogentisate + CO2 (R02521, EC 1.13.11.27). Catalysed by 4-hydroxyphenylpyruvate dioxygenase: hppD (MUY14_43740).
* 4-Fumarylacetoacetate => Acetoacetate + Fumarate. Acetoacetate + Fumarate <=> 4-Fumarylacetoacetate + H2O (R01364, EC 3.7.1.2). Catalysed by fumarylacetoacetase: fahA (MUY14_00920), fahA (MUY14_20500).
* 2-Hydroxy-5-carboxymethylmuconate semialdehyde <=> 5-Carboxymethyl-2-hydroxymuconate. 2-Hydroxy-5-carboxymethylmuconate semialdehyde + NAD+ + H2O <=> 5-Carboxymethyl-2-hydroxymuconate + NADH + H+ (R04418, EC 1.2.1.60). Catalysed by 5-carboxymethyl-2-hydroxymuconic-semialdehyde dehydrogenase: hpaE (MUY14_14670).
* Succinate semialdehyde => Succinate. Succinate semialdehyde + NAD+ + H2O <=> Succinate + NADH + H+ (R00713, EC 1.2.1.16). Catalysed by succinate-semialdehyde dehydrogenase / glutarate-semialdehyde dehydrogenase: MUY14_06305, MUY14_16325, MUY14_24080, MUY14_44925.
* Succinate semialdehyde => Succinate. Succinate semialdehyde + NADP+ + H2O <=> Succinate + NADPH + H+ (R00714, EC 1.2.1.16, 1.2.1.79). Catalysed by succinate-semialdehyde dehydrogenase / glutarate-semialdehyde dehydrogenase: MUY14_06305, MUY14_16325, MUY14_24080, MUY14_44925.
* 3,4-Dihydroxyphenylethyleneglycol <=> 3,4-Dihydroxymandelaldehyde. 3,4-Dihydroxyphenylethyleneglycol + NAD+ <=> 3,4-Dihydroxymandelaldehyde + NADH + H+ (R04880, EC 1.1.1.1). Catalysed by alcohol dehydrogenase: MUY14_08810; alcohol dehydrogenase, propanol-preferring: MUY14_08290.

Name of this pathway: Tyrosine metabolism - Amycolatopsis sp. FBCC-B4732
KEGG pathway aprt00350
Class: Metabolism > Amino acid metabolism
